Organism: Bos taurus
Category: Metabolic

## Summary
A triglyceride (TG, triacylglycerol, TAG, or triacylglyceride) is an ester derived from glycerol and three fatty acids. Triglycerides are the main constituents of body fat in humans and other animals, as well as vegetable fat. They are also present in the blood to enable the bidirectional transference of adipose fat and blood glucose from the liver, and are a major component of human skin oils (Wikipedia). De novo biosynthesis of triglycerides is also known as the phosphatidic acid pathway, and it is mainly associated with the liver and adipose tissue. All membrane-localized enzymes are coloured dark green in the image. First, dihydroxyacetone phosphate (or glycerone phosphate) from glycolysis is used by the cytosolic enzyme glycerol-3-phosphate dehydrogenase [NAD(+)] to synthesize sn-glycerol 3-phosphate. Second, the mitochondrial outer membrane enzyme glycerol-3-phosphate acyltransferase esterifies an acyl-group to the sn-1 position of sn-glycerol 3-phosphate to form 1-acyl-sn-glycerol 3-phosphate (lysophosphatidic acid or LPA). The next three steps are localized to the endoplasmic reticulum membrane. The enzyme 1-acyl-sn-glycerol-3-phosphate acyltransferase converts LPA into phosphatidic acid (1,2-diacyl-sn-glycerol 3-phosphate) by esterifying an acyl-group to the sn-2 position of the glycerol backbone. Next, magnesium-dependent phosphatidate phosphatase catalyzes the conversion of phosphatidic acid into diacylglycerol. Last, the enzyme diacylglycerol O-acyltransferase synthesizes triacylglycerol from diacylglycerol and a fatty acyl-CoA.

## Proteins
Glycerol-3-phosphate dehydrogenase [NAD(+)], cytoplasmic (GPD1, Q5EA88); Dihydroxyacetone phosphate acyltransferase (GNPAT, A4IF87); Lipin 1 (LPIN1, E1BPE8); Diacylglycerol O-acyltransferase 1 (DGAT1, Q8MK44); 1-acyl-sn-glycerol-3-phosphate acyltransferase alpha (AGPAT1, Q95JH2)

## Metabolites
Coenzyme A; DG(15:0/18:1(9Z)/0:0); Dihydroxyacetone phosphate; Erucoyl-CoA; Glycerol 3-phosphate; Hydrogen Ion; LPA(15:0/0:0); NAD; NADH; Oleoyl-CoA; PA(15:0/18:1(9Z)); Pentadecanoyl-CoA; Phosphate; TG(15:0/18:1(9Z)/22:1(13Z)); Water

## Steps
1. NADH + Dihydroxyacetone phosphate + Hydrogen Ion => NAD + Glycerol 3-phosphate; catalyst: Glycerol-3-phosphate dehydrogenase [NAD(+)], cytoplasmic (GPD1)
2. Pentadecanoyl-CoA + Glycerol 3-phosphate => Coenzyme A + LPA(15:0/0:0); catalyst: Dihydroxyacetone phosphate acyltransferase (GNPAT)
3. Transport: LPA(15:0/0:0) [Mitochondrial Outer Membrane] => LPA(15:0/0:0) [Endoplasmic Reticulum Membrane]
4. Oleoyl-CoA + LPA(15:0/0:0) => Coenzyme A + PA(15:0/18:1(9Z)); catalyst: 1-acyl-sn-glycerol-3-phosphate acyltransferase alpha (AGPAT1)
5. Water + PA(15:0/18:1(9Z)) => DG(15:0/18:1(9Z)/0:0) + Phosphate; catalyst: Lipin 1 (LPIN1)
6. DG(15:0/18:1(9Z)/0:0) + Erucoyl-CoA => Coenzyme A + TG(15:0/18:1(9Z)/22:1(13Z)); catalyst: Diacylglycerol O-acyltransferase 1 (DGAT1)

## Linked pathways
Glycolysis via Dihydroxyacetone phosphate

Pathway: De Novo Triacylglycerol Biosynthesis TG(15:0/18:1(9Z)/22:1(13Z)) (SMP0073632, PW074648)